One subsystem of 131 (SBRG/bigg_models), a genome-scale metabolic model of an organism or community that the file does not name: 271 reactions and 7 genes (part 2 of 2).

reaction | equation | compartment | EC | gene rule | PMID
Glycerol-3-phosphate transport via diffusion (extracellular to periplasm) | Glycerol 3-phosphate [extracellular] <=> Glycerol 3-phosphate [periplasm] | several | - | EcE24377A_0273 or EcE24377A_1029 or EcE24377A_1560 or EcE24377A_2514 | -
D-glycerate transport via diffusion (extracellular to periplasm) | (R)-Glycerate [extracellular] <=> (R)-Glycerate [periplasm] | several | - | EcE24377A_0273 or EcE24377A_1029 or EcE24377A_1560 or EcE24377A_2514 | -
Glycolate transport via diffusion (extracellular to periplasm) | Glycolate [extracellular] <=> Glycolate [periplasm] | several | - | EcE24377A_0273 or EcE24377A_1029 or EcE24377A_1560 or EcE24377A_2514 | -
Glycerol transport via diffusion (extracellular to periplasm) | Glycerol [extracellular] <=> Glycerol [periplasm] | several | - | EcE24377A_0273 or EcE24377A_1029 or EcE24377A_1560 or EcE24377A_2514 | -
Glycine transport via diffusion (extracellular to periplasm) | Glycine [extracellular] <=> Glycine [periplasm] | several | - | EcE24377A_0273 or EcE24377A_1029 or EcE24377A_1560 or EcE24377A_2514 | -
GMP transport via diffusion (extracellular to periplasm) | GMP [extracellular] <=> GMP [periplasm] | several | - | EcE24377A_1560 or EcE24377A_2514 or EcE24377A_0273 or EcE24377A_1029 | -
Guanosine transport via diffusion (extracellular to periplasm) | Guanosine [extracellular] <=> Guanosine [periplasm] | several | - | EcE24377A_0273 or EcE24377A_1029 or EcE24377A_1560 or EcE24377A_2514 | -
Glutathione (ox) transport via diffusion (extracellular to periplasm) | Oxidized glutathione [extracellular] <=> Oxidized glutathione [periplasm] | several | - | EcE24377A_0273 or EcE24377A_1029 or EcE24377A_1560 or EcE24377A_2514 | -
Glutathione transport via diffusion (extracellular to periplasm) | Reduced glutathione [extracellular] <=> Reduced glutathione [periplasm] | several | - | EcE24377A_0273 or EcE24377A_1029 or EcE24377A_1560 or EcE24377A_2514 | -
GTP transport via diffusion (extracellular to periplasm) | GTP [extracellular] <=> GTP [periplasm] | several | - | EcE24377A_0273 or EcE24377A_1029 or EcE24377A_1560 or EcE24377A_2514 | -
Hydrogen peroxide transport via diffusion (external) | Hydrogen peroxide [extracellular] <=> Hydrogen peroxide [periplasm] | several | - | EcE24377A_0273 or EcE24377A_1029 or EcE24377A_1560 or EcE24377A_2514 | -
H2O transport via diffusion (extracellular to periplasm) | H2O [extracellular] <=> H2O [periplasm] | several | - | EcE24377A_1071 or EcE24377A_4398 or EcE24377A_2514 or EcE24377A_0273 or EcE24377A_1530 or EcE24377A_1560 or EcE24377A_1029 (can also be spontaneous) | -
H2s transport via diffusion (extracellular to periplasm) | Hydrogen sulfide [extracellular] <=> Hydrogen sulfide [periplasm] | several | - | EcE24377A_0273 or EcE24377A_1029 or EcE24377A_1560 or EcE24377A_2514 | -
Hydrogen transport via diffusion (extracellular to periplasm) | H2 [extracellular] <=> H2 [periplasm] | several | - | EcE24377A_0273 or EcE24377A_1029 or EcE24377A_1560 or EcE24377A_2514 | -
3-hydroxycinnamic acid transport via diffusion (extracellular to periplasm) | 3-hydroxycinnamic acid [extracellular] <=> 3-hydroxycinnamic acid [periplasm] | several | - | EcE24377A_0273 or EcE24377A_1029 or EcE24377A_1560 or EcE24377A_2514 | -
Mercury (Hg+2) transport via diffusion (extracellular to periplasm) | Hg2+ [extracellular] <=> Hg2+ [periplasm] | several | - | EcE24377A_0273 or EcE24377A_1029 or EcE24377A_1560 or EcE24377A_2514 | -
L-histidine transport via diffusion (extracellular to periplasm) | L-Histidine [extracellular] <=> L-Histidine [periplasm] | several | - | EcE24377A_0273 or EcE24377A_1029 or EcE24377A_1560 or EcE24377A_2514 | -
L-homoserine transport via diffusion (extracellular to periplasm) | L-Homoserine [extracellular] <=> L-Homoserine [periplasm] | several | - | EcE24377A_0273 or EcE24377A_1029 or EcE24377A_1560 or EcE24377A_2514 | -
3-(3-hydroxyphenyl)propionate transport via diffusion (extracellular to periplasm) | 3-(3-hydroxy-phenyl)propionate [extracellular] <=> 3-(3-hydroxy-phenyl)propionate [periplasm] | several | - | EcE24377A_1029 or EcE24377A_1560 or EcE24377A_2514 or EcE24377A_0273 | -
Hexanoate transport via diffusion (extracellular to periplasm) | Hexanoate (n-C6:0) [extracellular] <=> Hexanoate (n-C6:0) [periplasm] | several | - | EcE24377A_2514 or EcE24377A_0273 or EcE24377A_1029 or EcE24377A_1560 | -
Hypoxanthine transport via diffusion (extracellular to periplasm) | Hypoxanthine [extracellular] <=> Hypoxanthine [periplasm] | several | - | EcE24377A_0273 or EcE24377A_1029 or EcE24377A_1560 or EcE24377A_2514 | -
Proton transport via diffusion (extracellular to periplasm) | H+ [extracellular] <=> H+ [periplasm] | several | - | EcE24377A_1029 or EcE24377A_1560 or EcE24377A_2514 or EcE24377A_0273 | -
L-idonate transport via diffusion (extracellular to periplasm) | L-Idonate [extracellular] <=> L-Idonate [periplasm] | several | - | EcE24377A_0273 or EcE24377A_1029 or EcE24377A_1560 or EcE24377A_2514 | -
L-isoleucine transport via diffusion (extracellular to periplasm) | L-Isoleucine [extracellular] <=> L-Isoleucine [periplasm] | several | - | EcE24377A_0273 or EcE24377A_1029 or EcE24377A_1560 or EcE24377A_2514 | -
IMP transport via diffusion (extracellular to periplasm) | IMP [extracellular] <=> IMP [periplasm] | several | - | EcE24377A_0273 or EcE24377A_1029 or EcE24377A_1560 or EcE24377A_2514 | -
Indole transport via diffusion (extracellular to periplasm) | Indole [extracellular] <=> Indole [periplasm] | several | - | EcE24377A_0273 or EcE24377A_1029 or EcE24377A_1560 or EcE24377A_2514 | -
Inositol transport via diffusion (extracellular to periplasm) | myo-Inositol [extracellular] <=> myo-Inositol [periplasm] | several | - | EcE24377A_0273 or EcE24377A_1029 or EcE24377A_1560 or EcE24377A_2514 | -
Isethionate transport via diffusion (extracellular to periplasm) | Isethionic acid [extracellular] <=> Isethionic acid [periplasm] | several | - | EcE24377A_0273 or EcE24377A_1029 or EcE24377A_1560 or EcE24377A_2514 | -
Potassium transport via diffusion (extracellular to periplasm) | potassium [extracellular] <=> potassium [periplasm] | several | - | EcE24377A_0273 or EcE24377A_1029 or EcE24377A_1560 or EcE24377A_2514 | -
L-LACtex | L-Lactate [extracellular] <=> L-Lactate [periplasm] | several | - | EcE24377A_1029 or EcE24377A_1560 or EcE24377A_2514 or EcE24377A_0273 | -
L-alanyl-D-glutamate transport via diffusion (extracellular to periplasm) | L-alanine-D-glutamate [extracellular] <=> L-alanine-D-glutamate [periplasm] | several | - | EcE24377A_2514 or EcE24377A_1560 or EcE24377A_0273 or EcE24377A_1029 | -
L-alanyl-L-glutamate transport via diffusion (extracellular to periplasm) | L-alanine-L-glutamate [extracellular] <=> L-alanine-L-glutamate [periplasm] | several | - | EcE24377A_2514 or EcE24377A_1560 or EcE24377A_0273 or EcE24377A_1029 | -
Lactose transport via diffusion (extracellular to periplasm) | Lactose [extracellular] <=> Lactose [periplasm] | several | - | EcE24377A_0273 or EcE24377A_1029 or EcE24377A_1560 or EcE24377A_2514 | -
L-leucine transport via diffusion (extracellular to periplasm) | L-Leucine [extracellular] <=> L-Leucine [periplasm] | several | - | EcE24377A_0273 or EcE24377A_1029 or EcE24377A_1560 or EcE24377A_2514 | -
Lipoate transport via diffusion (extracellular to periplasm) | Lipoate [extracellular] <=> Lipoate [periplasm] | several | - | EcE24377A_1560 or EcE24377A_2514 or EcE24377A_1029 or EcE24377A_0273 | -
L-lysine transport via diffusion (extracellular to periplasm) | L-Lysine [extracellular] <=> L-Lysine [periplasm] | several | - | EcE24377A_0273 or EcE24377A_1029 or EcE24377A_1560 or EcE24377A_2514 | -
L-Lyxose transport via diffusion (extracellular to periplasm) | L-Lyxose [extracellular] <=> L-Lyxose [periplasm] | several | - | EcE24377A_0273 or EcE24377A_1029 or EcE24377A_1560 or EcE24377A_2514 | -
D-Malate transport via diffusion (extracellular to periplasm) | D-Malate [extracellular] <=> D-Malate [periplasm] | several | - | EcE24377A_2514 or EcE24377A_1560 or EcE24377A_0273 or EcE24377A_1029 | -
Malate transport via diffusion (extracellular to periplasm) | L-Malate [extracellular] <=> L-Malate [periplasm] | several | - | EcE24377A_0273 or EcE24377A_1029 or EcE24377A_1560 or EcE24377A_2514 | -
Mannose 6-phosphate transport via diffusion (extracellular to periplasm) | D-Mannose 6-phosphate [extracellular] <=> D-Mannose 6-phosphate [periplasm] | several | - | EcE24377A_0273 or EcE24377A_1029 or EcE24377A_1560 or EcE24377A_2514 | -
2-O-alpha-mannosyl-D-glycerate transport via diffusion (extracellular to periplasm) | 2(alpha-D-Mannosyl)-D-glycerate [extracellular] <=> 2(alpha-D-Mannosyl)-D-glycerate [periplasm] | several | - | EcE24377A_0273 or EcE24377A_1029 or EcE24377A_1560 or EcE24377A_2514 | -
D-mannose transport via diffusion (extracellular to periplasm) | D-Mannose [extracellular] <=> D-Mannose [periplasm] | several | - | EcE24377A_0273 or EcE24377A_1029 or EcE24377A_1560 or EcE24377A_2514 | -
Melibiose transport via diffusion (extracellular to periplasm) | Melibiose [extracellular] <=> Melibiose [periplasm] | several | - | EcE24377A_0273 or EcE24377A_1029 or EcE24377A_1560 or EcE24377A_2514 | -
Methanol transport via diffusion (extracellular to periplasm) | Methanol [extracellular] <=> Methanol [periplasm] | several | - | EcE24377A_1560 or EcE24377A_1029 or EcE24377A_2514 or EcE24377A_0273 | -
D-methionine transport via diffusion (extracellular to periplasm) | D-Methionine [extracellular] <=> D-Methionine [periplasm] | several | - | EcE24377A_0273 or EcE24377A_1029 or EcE24377A_1560 or EcE24377A_2514 | -
L-methionine S-oxide diffusion (extracellular) | L-Methionine Sulfoxide [extracellular] <=> L-Methionine Sulfoxide [periplasm] | several | - | EcE24377A_0273 or EcE24377A_1029 or EcE24377A_1560 or EcE24377A_2514 | -
L-methionine R-oxide diffusion (extracellular) | L-methionine-R-sulfoxide [extracellular] <=> L-methionine-R-sulfoxide [periplasm] | several | - | EcE24377A_0273 or EcE24377A_1029 or EcE24377A_1560 or EcE24377A_2514 | -
L-methionine transport via diffusion (extracellular to periplasm) | L-Methionine [extracellular] <=> L-Methionine [periplasm] | several | - | EcE24377A_0273 or EcE24377A_1029 or EcE24377A_1560 or EcE24377A_2514 | -
Magnesium (Mg+2) transport via diffusion (extracellular to periplasm) | magnesium [extracellular] <=> magnesium [periplasm] | several | - | EcE24377A_0273 or EcE24377A_1029 or EcE24377A_1560 or EcE24377A_2514 | -
Minocycline transport via diffusion (extracellular to periplasm) | minocycline [extracellular] <=> minocycline [periplasm] | several | - | EcE24377A_1560 or EcE24377A_2514 or EcE24377A_1029 or EcE24377A_0273 | -
S-methyl-L-methionine transport via diffusion (extracellular to periplasm) | S-Methyl-L-methionine [extracellular] <=> S-Methyl-L-methionine [periplasm] | several | - | EcE24377A_0273 or EcE24377A_1029 or EcE24377A_1560 or EcE24377A_2514 | -
Mannitol transport via diffusion (extracellular to periplasm) | D-Mannitol [extracellular] <=> D-Mannitol [periplasm] | several | - | EcE24377A_0273 or EcE24377A_1029 or EcE24377A_1560 or EcE24377A_2514 | -
Manganese (Mn+2) transport via diffusion (extracellular to periplasm) | Mn2+ [extracellular] <=> Mn2+ [periplasm] | several | - | EcE24377A_0273 or EcE24377A_1029 or EcE24377A_1560 or EcE24377A_2514 | -
Molybdate transport via diffusion (extracellular to periplasm) | Molybdate [extracellular] <=> Molybdate [periplasm] | several | - | EcE24377A_0273 or EcE24377A_1029 or EcE24377A_1560 or EcE24377A_2514 | -
Methanesulfonate transport via diffusion (extracellular to periplasm) | methanesulfonate [extracellular] <=> methanesulfonate [periplasm] | several | - | EcE24377A_0273 or EcE24377A_1029 or EcE24377A_1560 or EcE24377A_2514 | -
Nitrious oxide transport via diffusion (extracellular to periplasm) | Nitrous oxide [extracellular] <=> Nitrous oxide [periplasm] | several | - | EcE24377A_0273 or EcE24377A_1029 or EcE24377A_1560 or EcE24377A_2514 | -
Nicotinic acid transport via diffusion (extracellular to periplasm) | Nicotinate [extracellular] <=> Nicotinate [periplasm] | several | - | EcE24377A_0273 or EcE24377A_1029 or EcE24377A_1560 or EcE24377A_2514 | -
Sodium transport via diffusion (extracellular to periplasm) | Sodium [extracellular] <=> Sodium [periplasm] | several | - | EcE24377A_0273 or EcE24377A_1029 or EcE24377A_1560 or EcE24377A_2514 | -
Ammonia transport via diffusion (extracellular to periplasm) | Ammonium [extracellular] <=> Ammonium [periplasm] | several | - | EcE24377A_0273 or EcE24377A_1029 or EcE24377A_1560 or EcE24377A_2514 | -
Nickel transport via diffusion (extracellular to periplasm) | nickel [extracellular] <=> nickel [periplasm] | several | - | EcE24377A_0273 or EcE24377A_1029 or EcE24377A_1560 or EcE24377A_2514 | -
NMN transport via diffusion (extracellular to periplasm) | NMN [extracellular] <=> NMN [periplasm] | several | - | EcE24377A_0273 or EcE24377A_1029 or EcE24377A_1560 or EcE24377A_2514 | -
Nitrite transport via diffusion (extracellular to periplasm) | Nitrite [extracellular] <=> Nitrite [periplasm] | several | - | EcE24377A_0273 or EcE24377A_1029 or EcE24377A_1560 or EcE24377A_2514 | -
Nitrate transport via diffusion (extracellular to periplasm) | Nitrate [extracellular] <=> Nitrate [periplasm] | several | - | EcE24377A_1560 or EcE24377A_0273 or EcE24377A_1029 or EcE24377A_2514 | -
Nitric oxide transport via diffusion (extracellular to periplasm) | Nitric oxide [extracellular] <=> Nitric oxide [periplasm] | several | - | EcE24377A_0273 or EcE24377A_1029 or EcE24377A_1560 or EcE24377A_2514 | -
Superoxide anion transport via diffusion (extracellular to periplasm) | Superoxide anion [extracellular] <=> Superoxide anion [periplasm] | several | - | EcE24377A_1560 or EcE24377A_2514 or EcE24377A_0273 or EcE24377A_1029 | -
Oxygen transport via diffusion (extracellular to periplasm) | O2 [extracellular] <=> O2 [periplasm] | several | - | EcE24377A_0273 or EcE24377A_1029 or EcE24377A_1560 or EcE24377A_2514 | -
Octanoate transport via diffusion (extracellular to periplasm) | octanoate (n-C8:0) [extracellular] <=> octanoate (n-C8:0) [periplasm] | several | - | EcE24377A_0273 or EcE24377A_1029 or EcE24377A_1560 or EcE24377A_2514 | -
Ornithine transport via diffusion (extracellular to periplasm) | Ornithine [extracellular] <=> Ornithine [periplasm] | several | - | EcE24377A_0273 or EcE24377A_1029 or EcE24377A_1560 or EcE24377A_2514 | -
Orotate transport via diffusion (extracellular to periplasm) | Orotate [extracellular] <=> Orotate [periplasm] | several | - | EcE24377A_2514 or EcE24377A_1560 or EcE24377A_1029 or EcE24377A_0273 | -
Phenethylacetaldehyde transport via diffusion (extracellular to periplasm) | Phenylacetaldehyde [extracellular] <=> Phenylacetaldehyde [periplasm] | several | - | EcE24377A_0273 or EcE24377A_1029 or EcE24377A_1560 or EcE24377A_2514 | -
Phenethylamine transport via diffusion (extracellular to periplasm) | Phenethylamine [extracellular] <=> Phenethylamine [periplasm] | several | - | EcE24377A_0273 or EcE24377A_1029 or EcE24377A_1560 or EcE24377A_2514 | -
L-phenylalanine transport via diffusion (extracellular to periplasm) | L-Phenylalanine [extracellular] <=> L-Phenylalanine [periplasm] | several | - | EcE24377A_0273 or EcE24377A_1029 or EcE24377A_1560 or EcE24377A_2514 | -
Phosphate transport via diffusion (extracellular to periplasm) | Phosphate [extracellular] <=> Phosphate [periplasm] | several | - | EcE24377A_0273 or EcE24377A_1029 or EcE24377A_1560 or EcE24377A_2514 | -
Pantothenate transport via diffusion (extracellular to periplasm) | (R)-Pantothenate [extracellular] <=> (R)-Pantothenate [periplasm] | several | - | EcE24377A_0273 or EcE24377A_1029 or EcE24377A_1560 or EcE24377A_2514 | -
Propanal transport via diffusion (extracellular to periplasm) | Propanal [extracellular] <=> Propanal [periplasm] | several | - | EcE24377A_0273 or EcE24377A_1029 or EcE24377A_1560 or EcE24377A_2514 | -
Propionate transport via diffusion | Propionate (n-C3:0) [extracellular] <=> Propionate (n-C3:0) [periplasm] | several | - | EcE24377A_1560 or EcE24377A_1029 or EcE24377A_2514 or EcE24377A_0273 | -
3-phenylpropionate transport via diffusion (extracellular to periplasm) | Phenylpropanoate [extracellular] <=> Phenylpropanoate [periplasm] | several | - | EcE24377A_0273 or EcE24377A_1029 or EcE24377A_1560 or EcE24377A_2514 | -
Phosphonate transport via diffusion (extracellular to periplasm) | Phosphonate [extracellular] <=> Phosphonate [periplasm] | several | - | EcE24377A_0273 or EcE24377A_1029 or EcE24377A_1560 or EcE24377A_2514 | -
L-Prolinylglycine transport via diffusion (extracellular to periplasm) | L-Prolinylglycine [extracellular] <=> L-Prolinylglycine [periplasm] | several | - | EcE24377A_0273 or EcE24377A_1029 or EcE24377A_1560 or EcE24377A_2514 | -
L-proline transport via diffusion (extracellular to periplasm) | L-Proline [extracellular] <=> L-Proline [periplasm] | several | - | EcE24377A_1560 or EcE24377A_2514 or EcE24377A_0273 or EcE24377A_1029 | -
Psicoselysine transporter via diffusion (extracellular) | psicoselysine [extracellular] <=> psicoselysine [periplasm] | several | - | EcE24377A_2514 or EcE24377A_1560 or EcE24377A_0273 or EcE24377A_1029 | -
Phospho-L-serine transport via diffusion (extracellular to periplasm) | O-Phospho-L-serine [extracellular] <=> O-Phospho-L-serine [periplasm] | several | - | EcE24377A_0273 or EcE24377A_1029 or EcE24377A_1560 or EcE24377A_2514 | -
Putrescine transport via diffusion (extracellular to periplasm) | Putrescine [extracellular] <=> Putrescine [periplasm] | several | - | EcE24377A_0273 or EcE24377A_1029 or EcE24377A_1560 or EcE24377A_2514 | -
Pyridoxamine transport via diffusion (extracellular) | Pyridoxamine [extracellular] <=> Pyridoxamine [periplasm] | several | - | EcE24377A_2514 or EcE24377A_1029 or EcE24377A_1560 or EcE24377A_0273 | -
Pyridoxine transport via diffusion (extracellular) | Pyridoxine [extracellular] <=> Pyridoxine [periplasm] | several | - | EcE24377A_2514 or EcE24377A_1029 or EcE24377A_1560 or EcE24377A_0273 | -
Pyridoxal transport via diffusion (extracellular) | Pyridoxal [extracellular] <=> Pyridoxal [periplasm] | several | - | EcE24377A_2514 or EcE24377A_1029 or EcE24377A_1560 or EcE24377A_0273 | -
Pyruvate transport via diffusion (extracellular to periplasm) | Pyruvate [extracellular] <=> Pyruvate [periplasm] | several | - | EcE24377A_0273 or EcE24377A_1029 or EcE24377A_1560 or EcE24377A_2514 | -
Quinate transport via diffusion (extracellular to periplasm) | Quinate [extracellular] <=> Quinate [periplasm] | several | - | EcE24377A_2514 or EcE24377A_1560 or EcE24377A_0273 or EcE24377A_1029 | -
Ribose 5-phosphate transport via diffusion (extracellular to periplasm) | alpha-D-Ribose 5-phosphate [extracellular] <=> alpha-D-Ribose 5-phosphate [periplasm] | several | - | EcE24377A_0273 or EcE24377A_1029 or EcE24377A_1560 or EcE24377A_2514 | -
Ribose transport via diffusion (extracellular to periplasm) | D-Ribose [extracellular] <=> D-Ribose [periplasm] | several | - | EcE24377A_0273 or EcE24377A_1029 or EcE24377A_1560 or EcE24377A_2514 | -
L-rhamnose transport via diffusion (extracellular to periplasm) | L-Rhamnose [extracellular] <=> L-Rhamnose [periplasm] | several | - | EcE24377A_2514 or EcE24377A_0273 or EcE24377A_1029 or EcE24377A_1560 | -
D-sorbitol transport via diffusion (extracellular to periplasm) | D-Sorbitol [extracellular] <=> D-Sorbitol [periplasm] | several | - | EcE24377A_0273 or EcE24377A_1029 or EcE24377A_1560 or EcE24377A_2514 | -
Selenate transport via diffusion (extracellular to periplasm) | Selenate [extracellular] <=> Selenate [periplasm] | several | - | EcE24377A_1560 or EcE24377A_1029 or EcE24377A_2514 or EcE24377A_0273 | -
L-serine transport via diffusion (extracellular to periplasm) | L-Serine [extracellular] <=> L-Serine [periplasm] | several | - | EcE24377A_0273 or EcE24377A_1029 or EcE24377A_1560 or EcE24377A_2514 | -
Shikimate transport via diffusion (extracellular to periplasm) | Shikimate [extracellular] <=> Shikimate [periplasm] | several | - | EcE24377A_0273 or EcE24377A_1029 or EcE24377A_1560 or EcE24377A_2514 | -
Selenite transport via diffusion (extracellular to periplasm) | selenite [extracellular] <=> selenite [periplasm] | several | - | EcE24377A_1560 or EcE24377A_1029 or EcE24377A_2514 or EcE24377A_0273 | -
SO2 transport via diffusion (extracellular to periplasm) | sulfur dioxide [extracellular] <=> sulfur dioxide [periplasm] | several | - | EcE24377A_0273 or EcE24377A_1029 or EcE24377A_1560 or EcE24377A_2514 | -
Sulfite transport via diffusion (extracellular to periplasm) | Sulfite [extracellular] <=> Sulfite [periplasm] | several | - | EcE24377A_0273 or EcE24377A_1029 or EcE24377A_1560 or EcE24377A_2514 | -
Sulfate transport via diffusion (extracellular to periplasm) | Sulfate [extracellular] <=> Sulfate [periplasm] | several | - | EcE24377A_0273 or EcE24377A_1029 or EcE24377A_1560 or EcE24377A_2514 | -
Spermidine transport via diffusion (extracellular to periplasm) | Spermidine [extracellular] <=> Spermidine [periplasm] | several | - | EcE24377A_0273 or EcE24377A_1029 or EcE24377A_1560 or EcE24377A_2514 | -
Succinate transport via diffusion (extracellular to periplasm) | Succinate [extracellular] <=> Succinate [periplasm] | several | - | EcE24377A_0273 or EcE24377A_1029 or EcE24377A_1560 or EcE24377A_2514 | -
Sucrose transport transport via diffusion (extracellular to periplasm) | Sucrose [extracellular] <=> Sucrose [periplasm] | several | - | EcE24377A_0273 or EcE24377A_1029 or EcE24377A_1560 or EcE24377A_2514 | -
Sulfoaceate transport via diffusion (extracellular to periplasm) | sulfoacetate [extracellular] <=> sulfoacetate [periplasm] | several | - | EcE24377A_1560 or EcE24377A_2514 or EcE24377A_0273 or EcE24377A_1029 | -
D-tartrate transport via diffusion (extracellular to periplasm) | D-tartrate [extracellular] <=> D-tartrate [periplasm] | several | - | EcE24377A_1560 or EcE24377A_2514 or EcE24377A_0273 or EcE24377A_1029 | -
Tartrate transport via diffusion (extracellular to periplasm) | L-tartrate [extracellular] <=> L-tartrate [periplasm] | several | - | EcE24377A_0273 or EcE24377A_1029 or EcE24377A_1560 or EcE24377A_2514 | -
Taurine transport via diffusion (extracellular to periplasm) | Taurine [extracellular] <=> Taurine [periplasm] | several | - | EcE24377A_0273 or EcE24377A_1029 or EcE24377A_1560 or EcE24377A_2514 | -
Thiocyanate transport via diffusion (extracellular to periplasm) | Thiocyanate [extracellular] <=> Thiocyanate [periplasm] | several | - | EcE24377A_0273 or EcE24377A_1029 or EcE24377A_1560 or EcE24377A_2514 | -
Thymidine transport via diffusion (extracellular to periplasm) | Thymidine [extracellular] <=> Thymidine [periplasm] | several | - | EcE24377A_0273 or EcE24377A_1029 or EcE24377A_1560 or EcE24377A_2514 | -
Thiamine transport via diffusion (extracellular to periplasm) | Thiamin [extracellular] <=> Thiamin [periplasm] | several | - | EcE24377A_0273 or EcE24377A_1029 or EcE24377A_1560 or EcE24377A_2514 | -
Phospho-L-threonine transport via diffusion (extracellular to periplasm) | L-Threonine O-3-phosphate [extracellular] <=> L-Threonine O-3-phosphate [periplasm] | several | - | EcE24377A_0273 or EcE24377A_1029 or EcE24377A_1560 or EcE24377A_2514 | -
L-threonine transport via diffusion (extracellular to periplasm) | L-Threonine [extracellular] <=> L-Threonine [periplasm] | several | - | EcE24377A_0273 or EcE24377A_1029 or EcE24377A_1560 or EcE24377A_2514 | -
Thymine transport via diffusion (extracellular to periplasm) | Thymine [extracellular] <=> Thymine [periplasm] | several | - | EcE24377A_1029 or EcE24377A_1560 or EcE24377A_2514 or EcE24377A_0273 | -
Trimethylamine N-oxide transport via diffusion (extracellular to periplasm) | Trimethylamine N-oxide [extracellular] <=> Trimethylamine N-oxide [periplasm] | several | - | EcE24377A_0273 or EcE24377A_1029 or EcE24377A_1560 or EcE24377A_2514 | -
Trimethylamine transport via diffusion (extracellular to periplasm) | trimethylamine [extracellular] <=> trimethylamine [periplasm] | several | - | EcE24377A_0273 or EcE24377A_1029 or EcE24377A_1560 or EcE24377A_2514 | -
Trehalose transport via diffusion (extracellular to periplasm) | Trehalose [extracellular] <=> Trehalose [periplasm] | several | - | EcE24377A_0273 or EcE24377A_1029 or EcE24377A_1560 or EcE24377A_2514 | -
L-tryptophan transport via diffusion (extracellular to periplasm) | L-Tryptophan [extracellular] <=> L-Tryptophan [periplasm] | several | - | EcE24377A_0273 or EcE24377A_1029 or EcE24377A_1560 or EcE24377A_2514 | -
Thiosulfate transport via diffusion (extracellular to periplasm) | Thiosulfate [extracellular] <=> Thiosulfate [periplasm] | several | - | EcE24377A_0273 or EcE24377A_1029 or EcE24377A_1560 or EcE24377A_2514 | -
Tetracycline transport via diffusion (extracellular to periplasm) | tetracycline [extracellular] <=> tetracycline [periplasm] | several | - | EcE24377A_1560 or EcE24377A_2514 or EcE24377A_1029 or EcE24377A_0273 | -
Tungstate transport via diffusion (extracellular to periplasm) | tungstate [extracellular] <=> tungstate [periplasm] | several | - | EcE24377A_2514 or EcE24377A_1560 or EcE24377A_0273 or EcE24377A_1029 | -
Tyramine transport via diffusion (extracellular to periplasm) | Tyramine [extracellular] <=> Tyramine [periplasm] | several | - | EcE24377A_0273 or EcE24377A_1029 or EcE24377A_1560 or EcE24377A_2514 | -
Phopho-L-tyrosine transport via diffusion (extracellular to periplasm) | Phosphotyrosine [extracellular] <=> Phosphotyrosine [periplasm] | several | - | EcE24377A_2514 or EcE24377A_0273 or EcE24377A_1029 or EcE24377A_1560 | -
L-tyrosine transport via diffusion (extracellular to periplasm) | L-Tyrosine [extracellular] <=> L-Tyrosine [periplasm] | several | - | EcE24377A_0273 or EcE24377A_1029 or EcE24377A_1560 or EcE24377A_2514 | -
UDP-N-acetyl-D-glucosamine transport via diffusion (extracellular to periplasm) | UDP-N-acetyl-D-glucosamine [extracellular] <=> UDP-N-acetyl-D-glucosamine [periplasm] | several | - | EcE24377A_0273 or EcE24377A_1029 or EcE24377A_1560 or EcE24377A_2514 | -
UDP-N-acetyl-D-galactosamine transport via diffusion (extracellular to periplasm) | UDP-N-acetyl-D-galactosamine [extracellular] <=> UDP-N-acetyl-D-galactosamine [periplasm] | several | - | EcE24377A_0273 or EcE24377A_1029 or EcE24377A_1560 or EcE24377A_2514 | -
UDPgalactose transport via diffusion (extracellular to periplasm) | UDPgalactose [extracellular] <=> UDPgalactose [periplasm] | several | - | EcE24377A_0273 or EcE24377A_1029 or EcE24377A_1560 or EcE24377A_2514 | -
UDP-D-glucuronate transport via diffusion (extracellular to periplasm) | UDP-D-glucuronate [extracellular] <=> UDP-D-glucuronate [periplasm] | several | - | EcE24377A_0273 or EcE24377A_1029 or EcE24377A_1560 or EcE24377A_2514 | -
UDPglucose transport via diffusion (extracellular to periplasm) | UDPglucose [extracellular] <=> UDPglucose [periplasm] | several | - | EcE24377A_0273 or EcE24377A_1029 or EcE24377A_1560 or EcE24377A_2514 | -
UMP transport via diffusion (extracellular to periplasm) | UMP [extracellular] <=> UMP [periplasm] | several | - | EcE24377A_1029 or EcE24377A_1560 or EcE24377A_2514 or EcE24377A_0273 | -
Uracil transport via diffusion (extracellular to periplasm) | Uracil [extracellular] <=> Uracil [periplasm] | several | - | EcE24377A_0273 or EcE24377A_1029 or EcE24377A_1560 or EcE24377A_2514 | -
Urea transport via diffusion (extracellular to periplasm) | Urea [extracellular] <=> Urea [periplasm] | several | - | EcE24377A_0273 or EcE24377A_1029 or EcE24377A_1560 or EcE24377A_2514 | -
L-valine transport via diffusion (extracellular to periplasm) | L-Valine [extracellular] <=> L-Valine [periplasm] | several | - | EcE24377A_0273 or EcE24377A_1029 or EcE24377A_1560 or EcE24377A_2514 | -
Xanthine transport via diffusion (extracellular to periplasm) | Xanthine [extracellular] <=> Xanthine [periplasm] | several | - | EcE24377A_0273 or EcE24377A_1029 or EcE24377A_1560 or EcE24377A_2514 | -
XMP transport via diffusion (extracellular to periplasm) | Xanthosine 5'-phosphate [extracellular] <=> Xanthosine 5'-phosphate [periplasm] | several | - | EcE24377A_0273 or EcE24377A_1029 or EcE24377A_1560 or EcE24377A_2514 | -
Xanthosine transport via diffusion (extracellular to periplasm) | Xanthosine [extracellular] <=> Xanthosine [periplasm] | several | - | EcE24377A_0273 or EcE24377A_1029 or EcE24377A_1560 or EcE24377A_2514 | -
L-xylulose transport via diffusion (extracellular to periplasm) | L-Xylulose [extracellular] <=> L-Xylulose [periplasm] | several | - | EcE24377A_0273 or EcE24377A_1029 or EcE24377A_1560 or EcE24377A_2514 | -
D-xylose transport via diffusion (extracellular to periplasm) | D-Xylose [extracellular] <=> D-Xylose [periplasm] | several | - | EcE24377A_0273 or EcE24377A_1029 or EcE24377A_1560 or EcE24377A_2514 | -
Zinc (Zn+2) transport via diffusion (extracellular to periplasm) | Zinc [extracellular] <=> Zinc [periplasm] | several | - | EcE24377A_0273 or EcE24377A_1029 or EcE24377A_1560 or EcE24377A_2514 | -
D-arabinose transport via diffusion (extracellular to periplasm) | D-Arabinose [extracellular] <=> D-Arabinose [periplasm] | several | - | EcE24377A_0273 or EcE24377A_1029 or EcE24377A_1560 or EcE24377A_2514 | -

Subsystem: Transport, Outer Membrane Porin